A KEGG organism pathway
Organism: Phascolarctos cinereus (koala) (Eukaryotes > Animals > Mammals > other Metatheria)
Projected from a reference pathway through KEGG orthologs, so not all of it need apply to this organism.

Reaction sequence 1:
1. Glycine => 5-Aminolevulinate. Succinyl-CoA + Glycine <=> 5-Aminolevulinate + CoA + CO2 (R00830, EC 2.3.1.37). Catalysed by 5-aminolevulinate synthase: ALAS1 (110197537), ALAS2 (110203448).
2. 5-Aminolevulinate => Porphobilinogen. 2 5-Aminolevulinate <=> Porphobilinogen + 2 H2O (R00036, EC 4.2.1.24). Catalysed by porphobilinogen synthase: ALAD (110193617).
3. Porphobilinogen => Hydroxymethylbilane. 4 Porphobilinogen + H2O <=> Hydroxymethylbilane + 4 Ammonia (R00084, EC 2.5.1.61). Catalysed by hydroxymethylbilane synthase: HMBS (110207213).
4. Hydroxymethylbilane => Uroporphyrinogen III. Hydroxymethylbilane <=> Uroporphyrinogen III + H2O (R03165, EC 4.2.1.75). Catalysed by uroporphyrinogen-III synthase: UROS (110198986).
5. Uroporphyrinogen III => Coproporphyrinogen III. Uroporphyrinogen III <=> Coproporphyrinogen III + 4 CO2 (R03197, EC 4.1.1.37). Catalysed by uroporphyrinogen decarboxylase: UROD (110209271).
6. Coproporphyrinogen III => Protoporphyrinogen IX. Coproporphyrinogen III + Oxygen <=> Protoporphyrinogen IX + 2 CO2 + 2 H2O (R03220, EC 1.3.3.3). Catalysed by coproporphyrinogen III oxidase: CPOX (110202006).
7. Protoporphyrinogen IX => Protoporphyrin. Protoporphyrinogen IX + 3 Oxygen <=> Protoporphyrin + 3 Hydrogen peroxide (R03222, EC 1.3.3.4). Catalysed by protoporphyrinogen/coproporphyrinogen III oxidase: PPOX (110197944).
8. Protoporphyrin => Heme. Protoporphyrin + Fe2+ <=> Heme + 2 H+ (R00310, EC 4.98.1.1). Catalysed by protoporphyrin/coproporphyrin ferrochelatase: FECH (110214033).

Reaction sequence 2:
1. L-Tryptophan => L-Formylkynurenine. L-Tryptophan + Oxygen <=> L-Formylkynurenine (R00678, EC 1.13.11.11, 1.13.11.52). Catalysed by tryptophan 2,3-dioxygenase: TDO2 (110213705); indoleamine 2,3-dioxygenase: IDO1 (110203204), IDO2 (110203211).
2. L-Formylkynurenine => L-Kynurenine. L-Formylkynurenine + H2O <=> Formate + L-Kynurenine (R01959, EC 3.5.1.9). Catalysed by arylformamidase: AFMID (110193878).
3. L-Kynurenine => 3-Hydroxy-L-kynurenine. L-Kynurenine + Oxygen + NADPH + H+ <=> 3-Hydroxy-L-kynurenine + NADP+ + H2O (R01960, EC 1.14.13.9). Catalysed by kynurenine 3-monooxygenase: KMO (110205462).
4. 3-Hydroxy-L-kynurenine => 3-Hydroxyanthranilate. 3-Hydroxy-L-kynurenine + H2O <=> 3-Hydroxyanthranilate + L-Alanine (R02668, EC 3.7.1.3). Catalysed by kynureninase: KYNU (110207149).
5. 3-Hydroxyanthranilate => 2-Amino-3-carboxymuconate semialdehyde. 3-Hydroxyanthranilate + Oxygen <=> 2-Amino-3-carboxymuconate semialdehyde (R02665, EC 1.13.11.6). Catalysed by 3-hydroxyanthranilate 3,4-dioxygenase: HAAO (110218560).
6. 2-Amino-3-carboxymuconate semialdehyde => Quinolinate. Quinolinate + H2O <=> 2-Amino-3-carboxymuconate semialdehyde (R04293). Non-enzymatic.
7. Quinolinate => Nicotinate D-ribonucleotide. Nicotinate D-ribonucleotide + Diphosphate + CO2 <=> Quinolinate + 5-Phospho-alpha-D-ribose 1-diphosphate (R03348, EC 2.4.2.19). Catalysed by nicotinate-nucleotide pyrophosphorylase (carboxylating): QPRT (110223136).
8. Nicotinate D-ribonucleotide => Deamino-NAD+. ATP + Nicotinate D-ribonucleotide <=> Diphosphate + Deamino-NAD+ (R03005, EC 2.7.7.1, 2.7.7.18). Catalysed by nicotinamide mononucleotide adenylyltransferase: NMNAT1 (110199392), NMNAT2 (110206844), NMNAT3 (110208222).
9. Deamino-NAD+ => NAD+. ATP + Deamino-NAD+ + L-Glutamine + H2O <=> AMP + Diphosphate + NAD+ + L-Glutamate (R00257, EC 6.3.5.1). Catalysed by NAD+ synthase (glutamine-hydrolysing): NADSYN1 (110197174).

Reaction sequence 3 (genes listed for only part of it):
1. 4-Hydroxybenzoate + all-trans-Polyprenyl diphosphate => 4-Hydroxy-3-polyprenylbenzoate. all-trans-Polyprenyl diphosphate + 4-Hydroxybenzoate <=> 4-Hydroxy-3-polyprenylbenzoate + Diphosphate (R05000, EC 2.5.1.39). Catalysed by 4-hydroxybenzoate polyprenyltransferase: COQ2 (110209760).
2. 4-Hydroxy-3-polyprenylbenzoate => 3,4-Dihydroxy-5-polyprenylbenzoate. 4-Hydroxy-3-polyprenylbenzoate + 2 Reduced [2Fe-2S] ferredoxin + Oxygen + 2 H+ <=> 3,4-Dihydroxy-5-polyprenylbenzoate + 2 Oxidized [2Fe-2S] ferredoxin + H2O (R08770, EC 1.14.15.45). Catalysed by 4-hydroxy-3-polyprenylbenzoate 5-hydroxylase / 2-methoxy-6-polyprenylphenol 4-hydroxylase: COQ6 (110208341).
3. 3,4-Dihydroxy-5-polyprenylbenzoate => 3-Methoxy-4-hydroxy-5-polyprenylbenzoate. 3,4-Dihydroxy-5-polyprenylbenzoate + S-Adenosyl-L-methionine <=> 3-Methoxy-4-hydroxy-5-polyprenylbenzoate + S-Adenosyl-L-homocysteine (R08771, EC 2.1.1.114). Catalysed by polyprenyldihydroxybenzoate methyltransferase / 3-demethylubiquinol 3-O-methyltransferase: COQ3 (110216496).
4. 3-Methoxy-4-hydroxy-5-polyprenylbenzoate => 2-Polyprenyl-6-methoxyphenol. 3-Methoxy-4-hydroxy-5-polyprenylbenzoate <=> 2-Polyprenyl-6-methoxyphenol + CO2 (R08772, EC 4.1.1.130). Catalysed by 4-hydroxy-3-methoxy-5-polyprenylbenzoate decarboxylase: COQ4 (110193691).
5. 2-Polyprenyl-6-methoxyphenol => 2-Methoxy-6-all-trans-polyprenyl-1,4-benzoquinol. 2-Polyprenyl-6-methoxyphenol + 2 Reduced [2Fe-2S] ferredoxin + Oxygen + 2 H+ <=> 2-Methoxy-6-all-trans-polyprenyl-1,4-benzoquinol + 2 Oxidized [2Fe-2S] ferredoxin + H2O (R13426, EC 1.14.15.46). Catalysed by 4-hydroxy-3-polyprenylbenzoate 5-hydroxylase / 2-methoxy-6-polyprenylphenol 4-hydroxylase: COQ6.
6. 2-Methoxy-6-all-trans-polyprenyl-1,4-benzoquinol => 5-Methoxy-2-methyl-3-(all-trans-polyprenyl)benzene-1,4-diol. S-Adenosyl-L-methionine + 2-Methoxy-6-all-trans-polyprenyl-1,4-benzoquinol <=> S-Adenosyl-L-homocysteine + 5-Methoxy-2-methyl-3-(all-trans-polyprenyl)benzene-1,4-diol (R09737, EC 2.1.1.201). Catalysed by 2-methoxy-6-polyprenyl-1,4-benzoquinol methylase: COQ5 (110222793).
7. 5-Methoxy-2-methyl-3-(all-trans-polyprenyl)benzene-1,4-diol => 2-Polyprenyl-3-methyl-6-methoxy-1,4-benzoquinone. Reaction R13456. No gene is listed for this step.
8. 2-Polyprenyl-3-methyl-6-methoxy-1,4-benzoquinone => 2-Polyprenyl-3-methyl-5-hydroxy-6-methoxy-1,4-benzoquinone. 2-Polyprenyl-3-methyl-6-methoxy-1,4-benzoquinone + NADH + Oxygen <=> 2-Polyprenyl-3-methyl-5-hydroxy-6-methoxy-1,4-benzoquinone + NAD+ + H2O (R13408, EC 1.14.13.253). Catalysed by 3-demethoxyubiquinone 3-hydroxylase (NADH): COQ7 (110193527).
9. 2-Polyprenyl-3-methyl-5-hydroxy-6-methoxy-1,4-benzoquinone => Ubiquinone. 2-Polyprenyl-3-methyl-5-hydroxy-6-methoxy-1,4-benzoquinone + S-Adenosyl-L-methionine <=> Ubiquinone + S-Adenosyl-L-homocysteine (R08781, EC 2.1.1.64). Catalysed by polyprenyldihydroxybenzoate methyltransferase / 3-demethylubiquinol 3-O-methyltransferase: COQ3.

Reaction sequence 4:
1. D-Glucose 1-phosphate => UDP-glucose. UTP + D-Glucose 1-phosphate <=> Diphosphate + UDP-glucose (R00289, EC 2.7.7.9). Catalysed by UTP--glucose-1-phosphate uridylyltransferase: UGP2 (110207700).
2. UDP-glucose => UDP-glucuronate. UDP-glucose + H2O + 2 NAD+ <=> UDP-glucuronate + 2 NADH + 2 H+ (R00286, EC 1.1.1.22). Catalysed by UDPglucose 6-dehydrogenase: UGDH (110211819).
3. UDP-glucuronate => beta-D-Glucuronoside. UDP-glucuronate + ROH <=> UDP + beta-D-Glucuronoside (R01383, EC 2.4.1.17). Catalysed by glucuronosyltransferase: 110198831, 110201908, 110204146, 110204147, 110204150, 110204389, 110217405.
4. beta-D-Glucuronoside => D-Glucuronate. H2O + beta-D-Glucuronoside <=> D-Glucuronate + Alcohol (R01478, EC 3.2.1.31). Catalysed by beta-glucuronidase: GUSB (110222146).
5. D-Glucuronate => L-Gulonate. L-Gulonate + NADP+ <=> D-Glucuronate + NADPH + H+ (R01481, EC 1.1.1.2). Catalysed by alcohol dehydrogenase (NADP+): AKR1A1 (110209283).
6. L-Gulonate => L-Gulono-1,4-lactone. L-Gulono-1,4-lactone + H2O <=> L-Gulonate (R02933, EC 3.1.1.17). Catalysed by gluconolactonase: LOC110212829 (110212829), LOC110212850 (110212850).
7. L-Gulono-1,4-lactone => Ascorbate. L-Gulono-1,4-lactone + Oxygen <=> L-xylo-Hexulonolactone + Hydrogen peroxide (R03184, EC 1.1.3.8). Catalysed by L-gulonolactone oxidase: 110206533. Then: Ascorbate <=> L-xylo-Hexulonolactone (R00647). Non-enzymatic. Alternatively: L-Gulono-1,4-lactone + Oxygen <=> Ascorbate + Hydrogen peroxide (R10053, EC 1.1.3.8). Catalysed by L-gulonolactone oxidase: 110206533.

Reaction sequence 5:
1. IMP => N6-(1,2-Dicarboxyethyl)-AMP. GTP + IMP + L-Aspartate <=> GDP + Orthophosphate + N6-(1,2-Dicarboxyethyl)-AMP (R01135, EC 6.3.4.4). Catalysed by adenylosuccinate synthase: ADSS1 (110203050), ADSS2 (110205481).
2. N6-(1,2-Dicarboxyethyl)-AMP => AMP. N6-(1,2-Dicarboxyethyl)-AMP <=> Fumarate + AMP (R01083, EC 4.3.2.2). Catalysed by adenylosuccinate lyase: ADSL (110205816).
3. AMP => ADP. ATP + AMP <=> 2 ADP (R00127, EC 2.7.4.3). Catalysed by adenylate kinase: AK1 (110193607), AK5 (110195695), 110197386, AK8 (110198889), AK2 (110206239), AK4 (110212941), AK7 (110222378); adenylate kinase: AK6 (110222527); adenylate/nucleoside-diphosphate kinase: AK9 (110222885). Alternatively: Nucleoside triphosphate + AMP <=> NDP + ADP (R00333, EC 2.7.4.10). Catalysed by nucleoside-triphosphate--adenylate kinase: AK3 (110221622).
4. ADP => ATP. ATP + NDP <=> ADP + Nucleoside triphosphate (R00331, EC 2.7.4.6). Catalysed by nucleoside-diphosphate kinase: NME2 (110198426), 110198427, NME7 (110199763), NME6 (110201615), NME4 (110221888), NME3 (110221903); adenylate/nucleoside-diphosphate kinase: AK9.

Reaction sequence 6:
1. UMP <=> UDP. ATP + UMP <=> ADP + UDP (R00158, EC 2.7.4.14). Catalysed by UMP-CMP kinase: CMPK1 (110209320); UMP-CMP kinase 2, mitochondrial: CMPK2 (110212690).
2. UDP <=> UTP. ATP + UDP <=> ADP + UTP (R00156, EC 2.7.4.6). Catalysed by nucleoside-diphosphate kinase: NME2, 110198427, NME7, NME6, NME4, NME3; adenylate/nucleoside-diphosphate kinase: AK9.
3. UTP => CTP. ATP + UTP + Ammonia <=> ADP + Orthophosphate + CTP (R00571, EC 6.3.4.2). Catalysed by CTP synthase: CTPS1 (110206231), CTPS2 (110222476). Alternatively: ATP + UTP + L-Glutamine + H2O <=> ADP + Orthophosphate + CTP + L-Glutamate (R00573, EC 6.3.4.2). Catalysed by CTP synthase: CTPS1, CTPS2.
4. CTP <=> CDP. ATP + CDP <=> ADP + CTP (R00570, EC 2.7.4.6). Catalysed by nucleoside-diphosphate kinase: NME2, 110198427, NME7, NME6, NME4, NME3; adenylate/nucleoside-diphosphate kinase: AK9.

Reaction sequence 7:
1. Tetrahydrofolate => 5,10-Methylenetetrahydrofolate. 5,10-Methylenetetrahydrofolate + Glycine + H2O <=> Tetrahydrofolate + L-Serine (R00945, EC 2.1.2.1). Catalysed by glycine hydroxymethyltransferase: SHMT1 (110194808), SHMT2 (110210966).
2. 5,10-Methylenetetrahydrofolate <=> 5,10-Methenyltetrahydrofolate. 5,10-Methylenetetrahydrofolate + NADP+ <=> 5,10-Methenyltetrahydrofolate + NADPH (R01220, EC 1.5.1.5). Catalysed by methylenetetrahydrofolate dehydrogenase (NADP+) / methenyltetrahydrofolate cyclohydrolase / formyltetrahydrofolate synthetase: MTHFD1 (110220613). Alternatively: 5,10-Methylenetetrahydrofolate + NAD+ <=> 5,10-Methenyltetrahydrofolate + NADH (R01218, EC 1.5.1.15). Catalysed by methylenetetrahydrofolate dehydrogenase(NAD+) / 5,10-methenyltetrahydrofolate cyclohydrolase: MTHFD2L (110209788), MTHFD2 (110222642).
3. 5,10-Methenyltetrahydrofolate <=> 10-Formyltetrahydrofolate. 5,10-Methenyltetrahydrofolate + H2O <=> 10-Formyltetrahydrofolate + H+ (R01655, EC 3.5.4.9). Catalysed by methylenetetrahydrofolate dehydrogenase (NADP+) / methenyltetrahydrofolate cyclohydrolase / formyltetrahydrofolate synthetase: MTHFD1; methylenetetrahydrofolate dehydrogenase(NAD+) / 5,10-methenyltetrahydrofolate cyclohydrolase: MTHFD2L, MTHFD2.
4. 10-Formyltetrahydrofolate => Tetrahydrofolate. Tetrahydrofolate + Formate + ATP <=> ADP + Orthophosphate + 10-Formyltetrahydrofolate (R00943, EC 6.3.4.3). Catalysed by methylenetetrahydrofolate dehydrogenase (NADP+) / methenyltetrahydrofolate cyclohydrolase / formyltetrahydrofolate synthetase: MTHFD1; monofunctional C1-tetrahydrofolate synthase, mitochondrial: MTHFD1L (110208546).

Reaction sequence 8:
1. Pantothenate => D-4'-Phosphopantothenate. ATP + Pantothenate <=> ADP + D-4'-Phosphopantothenate (R03018, EC 2.7.1.33). Catalysed by type II pantothenate kinase: PANK1 (110192748), PANK3 (110212324), PANK2 (110218366).
2. D-4'-Phosphopantothenate => (R)-4'-Phosphopantothenoyl-L-cysteine. ATP + D-4'-Phosphopantothenate + L-Cysteine <=> AMP + Diphosphate + (R)-4'-Phosphopantothenoyl-L-cysteine (R04230, EC 6.3.2.51). Catalysed by phosphopantothenate---cysteine ligase (ATP): PPCS (110206225).
3. (R)-4'-Phosphopantothenoyl-L-cysteine => Pantetheine 4'-phosphate. (R)-4'-Phosphopantothenoyl-L-cysteine <=> Pantetheine 4'-phosphate + CO2 (R03269, EC 4.1.1.36). Catalysed by phosphopantothenoylcysteine decarboxylase: PPCDC (110214013).
4. Pantetheine 4'-phosphate => Dephospho-CoA. ATP + Pantetheine 4'-phosphate <=> Diphosphate + Dephospho-CoA (R03035, EC 2.7.7.3). Catalysed by phosphopantetheine adenylyltransferase / dephospho-CoA kinase: COASY (110198394).
5. Dephospho-CoA => CoA. ATP + Dephospho-CoA <=> ADP + CoA (R00130, EC 2.7.1.24). Catalysed by phosphopantetheine adenylyltransferase / dephospho-CoA kinase: COASY.

Reaction sequence 9:
1. GTP => (8S)-3',8-Cyclo-7,8-dihydroguanosine 5'-triphosphate. GTP + S-Adenosyl-L-methionine + Reduced acceptor <=> (8S)-3',8-Cyclo-7,8-dihydroguanosine 5'-triphosphate + 5'-Deoxyadenosine + L-Methionine + Acceptor (R09394, EC 4.1.99.22). Catalysed by GTP 3',8-cyclase / cyclic pyranopterin monophosphate synthase: MOCS1 (110217256).
2. (8S)-3',8-Cyclo-7,8-dihydroguanosine 5'-triphosphate => Precursor Z. (8S)-3',8-Cyclo-7,8-dihydroguanosine 5'-triphosphate + H2O <=> Precursor Z + Diphosphate (R11372, EC 4.6.1.17). Catalysed by GTP 3',8-cyclase / cyclic pyranopterin monophosphate synthase: MOCS1.
3. Precursor Z => Molybdopterin. Precursor Z + 2 Thiocarboxy-[sulfur-carrier protein] <=> Molybdopterin + 2 Sulfur-carrier protein (R09395, EC 2.8.1.12). Catalysed by molybdopterin synthase catalytic subunit: MOCS2 (110215448).
4. Molybdopterin => Adenylated molybdopterin. ATP + Molybdopterin <=> Diphosphate + Adenylated molybdopterin (R09726, EC 2.7.7.75). Catalysed by gephyrin: GPHN (110220693).
5. Adenylated molybdopterin => Molybdoenzyme molybdenum cofactor. Adenylated molybdopterin + Molybdate <=> Molybdoenzyme molybdenum cofactor + AMP + H2O (R09735, EC 2.10.1.1). Catalysed by gephyrin: GPHN.

Reaction sequence 10:
1. Octanoyl-[acp] => [Glycine cleavage system H]-N6-octanoyl-L-lysine. Octanoyl-[acp] + Glycine cleavage system H <=> [Glycine cleavage system H]-N6-octanoyl-L-lysine + Acyl-carrier protein (R12428, EC 2.3.1.181). Catalysed by lipoyl(octanoyl) transferase 2: LIPT2 (110210583).
2. [Glycine cleavage system H]-N6-octanoyl-L-lysine => Dihydrolipoylprotein. [Glycine cleavage system H]-N6-octanoyl-L-lysine + [Fe-S] cluster scaffold protein carrying a [4Fe-4S]2+ cluster + 2 S-Adenosyl-L-methionine + 2 Reduced [2Fe-2S] ferredoxin + 8 H+ <=> Dihydrolipoylprotein + [Fe-S] cluster scaffold protein + 2 Hydrogen sulfide + 4 Fe2+ + 2 L-Methionine + 2 5'-Deoxyadenosine + 2 Oxidized [2Fe-2S] ferredoxin (R12424, EC 2.8.1.8). Catalysed by lipoyl synthase: LIAS (110211853).
3. Dihydrolipoylprotein => Enzyme N6-(dihydrolipoyl)lysine. Dihydrolipoylprotein + Lipoyl-carrier protein E2 <=> Glycine cleavage system H + Enzyme N6-(dihydrolipoyl)lysine (R12432, EC 2.3.1.204). Catalysed by lipoyltransferase 1: LIPT1 (110212762).

Reaction sequence 11:
1. L-Glutamate => gamma-L-Glutamyl-L-cysteine. ATP + L-Glutamate + L-Cysteine <=> ADP + Orthophosphate + gamma-L-Glutamyl-L-cysteine (R00894, EC 6.3.2.2). Catalysed by glutamate---cysteine ligase catalytic subunit: GCLC (110213497); glutamate---cysteine ligase regulatory subunit: GCLM (110197957).
2. gamma-L-Glutamyl-L-cysteine => Glutathione. ATP + gamma-L-Glutamyl-L-cysteine + Glycine <=> ADP + Orthophosphate + Glutathione (R00497, EC 6.3.2.3). Catalysed by glutathione synthase: GSS (110216793).

Reaction sequence 12:
1. L-Glutamine => Carbamoyl phosphate. 2 ATP + L-Glutamine + HCO3- + H2O <=> 2 ADP + Orthophosphate + L-Glutamate + Carbamoyl phosphate (R00575, EC 6.3.5.5). Catalysed by carbamoyl-phosphate synthase / aspartate carbamoyltransferase / dihydroorotase: CAD (110206480).
2. Carbamoyl phosphate => N-Carbamoyl-L-aspartate. Carbamoyl phosphate + L-Aspartate <=> Orthophosphate + N-Carbamoyl-L-aspartate (R01397, EC 2.1.3.2). Catalysed by carbamoyl-phosphate synthase / aspartate carbamoyltransferase / dihydroorotase: CAD.
3. N-Carbamoyl-L-aspartate => (S)-Dihydroorotate. (S)-Dihydroorotate + H2O <=> N-Carbamoyl-L-aspartate (R01993, EC 3.5.2.3). Catalysed by carbamoyl-phosphate synthase / aspartate carbamoyltransferase / dihydroorotase: CAD.
4. (S)-Dihydroorotate => Orotate. (S)-Dihydroorotate + Quinone <=> Orotate + Hydroquinone (R01868, EC 1.3.5.2). Catalysed by dihydroorotate dehydrogenase: DHODH (110192518).
5. Orotate + 5-Phospho-alpha-D-ribose 1-diphosphate => Orotidine 5'-phosphate. Orotidine 5'-phosphate + Diphosphate <=> Orotate + 5-Phospho-alpha-D-ribose 1-diphosphate (R01870, EC 2.4.2.10). Catalysed by uridine monophosphate synthetase: UMPS (110208136).
6. Orotidine 5'-phosphate => UMP. Orotidine 5'-phosphate <=> UMP + CO2 (R00965, EC 4.1.1.23). Catalysed by uridine monophosphate synthetase: UMPS.

Reaction sequence 13 (genes listed for only part of it):
1. L-Glutamyl-tRNA(Glu) => (S)-4-Amino-5-oxopentanoate. Reaction R04109. No gene is listed for this step.
2. (S)-4-Amino-5-oxopentanoate => 5-Aminolevulinate. Reaction R02272. No gene is listed for this step.
3. 5-Aminolevulinate => Porphobilinogen. Reaction R00036 (ALAD), as in step 2 of reaction sequence 1.
4. Porphobilinogen => Hydroxymethylbilane. Reaction R00084 (HMBS), as in step 3 of reaction sequence 1.
5. Hydroxymethylbilane => Uroporphyrinogen III. Reaction R03165 (UROS), as in step 4 of reaction sequence 1.
6. Uroporphyrinogen III => Coproporphyrinogen III. Reaction R03197 (UROD), as in step 5 of reaction sequence 1.
7. Coproporphyrinogen III => Coproporphyrin III. Coproporphyrinogen III + 3 Oxygen <=> Coproporphyrin III + 3 Hydrogen peroxide (R04178, EC 1.3.3.15). Catalysed by protoporphyrinogen/coproporphyrinogen III oxidase: PPOX.
8. Coproporphyrin III => Fe-coproporphyrin III. Fe-coproporphyrin III + 2 H+ <=> Coproporphyrin III + Fe2+ (R11329, EC 4.99.1.9). Catalysed by protoporphyrin/coproporphyrin ferrochelatase: FECH.
9. Fe-coproporphyrin III => Heme. Reaction R11522. No gene is listed for this step.

Reaction sequence 14 (genes listed for only part of it):
1. L-Aspartate => Iminoaspartate. L-Aspartate + NAD+ <=> Iminoaspartate + NADH + H+ (R07410, EC 1.4.1.21). Catalysed by aspartate dehydrogenase: ASPDH (110197917). Alternatively: L-Aspartate + NADP+ <=> Iminoaspartate + NADPH + H+ (R07407, EC 1.4.1.21). Catalysed by aspartate dehydrogenase: ASPDH.
2. Iminoaspartate => Quinolinate. Reaction R04292. No gene is listed for this step.
3. Quinolinate => Nicotinate D-ribonucleotide. Reaction R03348 (QPRT), as in step 7 of reaction sequence 2.
4. Nicotinate D-ribonucleotide => Deamino-NAD+. Reaction R03005 (NMNAT1, NMNAT2, NMNAT3), as in step 8 of reaction sequence 2.
5. Deamino-NAD+ => NAD+. Reaction R00257 (NADSYN1), as in step 9 of reaction sequence 2.

Reaction sequence 15:
1. Octanoyl-[acp] => [Lipoyl-carrier protein E2]-N6-octanoyl-L-lysine. Octanoyl-[acp] + Lipoyl-carrier protein E2 <=> [Lipoyl-carrier protein E2]-N6-octanoyl-L-lysine + Acyl-carrier protein (R12427, EC 2.3.1.181). Catalysed by lipoyltransferase 1: LIPT1.
2. [Lipoyl-carrier protein E2]-N6-octanoyl-L-lysine => Enzyme N6-(dihydrolipoyl)lysine. [Lipoyl-carrier protein E2]-N6-octanoyl-L-lysine + [Fe-S] cluster scaffold protein carrying a [4Fe-4S]2+ cluster + 2 S-Adenosyl-L-methionine + 2 Reduced [2Fe-2S] ferredoxin + 8 H+ <=> Enzyme N6-(dihydrolipoyl)lysine + [Fe-S] cluster scaffold protein + 2 Hydrogen sulfide + 4 Fe2+ + 2 L-Methionine + 2 5'-Deoxyadenosine + 2 Oxidized [2Fe-2S] ferredoxin (R12423, EC 2.8.1.8). Catalysed by lipoyl synthase: LIAS.
3. From the substrate of step 1: Octanoyl-[acp] => [Glycine cleavage system H]-N6-octanoyl-L-lysine. Reaction R12428 (LIPT2), as in step 1 of reaction sequence 10.
4. [Glycine cleavage system H]-N6-octanoyl-L-lysine => Dihydrolipoylprotein. Reaction R12424 (LIAS), as in step 2 of reaction sequence 10.

Further reactions:
  L-Glutamate => L-Glutamyl-tRNA(Glu). tRNA(Glu) + L-Glutamate + ATP <=> L-Glutamyl-tRNA(Glu) + Diphosphate + AMP (R05578, EC 6.1.1.17). Catalysed by glutamyl-tRNA synthetase: EARS2 (110202434); bifunctional glutamyl/prolyl-tRNA synthetase: EPRS1 (110205560).
  Malonyl-[acp] methyl ester => 3-Ketoglutaryl-[acp] methyl ester. Malonyl-[acp] methyl ester + Malonyl-[acyl-carrier protein] <=> 3-Ketoglutaryl-[acp] methyl ester + CO2 + Acyl-carrier protein (R10115, EC 2.3.1.179). Catalysed by 3-oxoacyl-[acyl-carrier-protein] synthase II: OXSM (110197322).
  Glutaryl-[acp] methyl ester => 3-Ketopimeloyl-[acp] methyl ester. Glutaryl-[acp] methyl ester + Malonyl-[acyl-carrier protein] <=> 3-Ketopimeloyl-[acp] methyl ester + CO2 + Acyl-carrier protein (R10119, EC 2.3.1.179). Catalysed by 3-oxoacyl-[acyl-carrier-protein] synthase II: OXSM.
  Riboflavin => FMN. ATP + Riboflavin <=> ADP + FMN (R00549, EC 2.7.1.26). Catalysed by riboflavin kinase: RFK (110223166).
  FMN => FAD. ATP + FMN <=> Diphosphate + FAD (R00161, EC 2.7.7.2). Catalysed by FAD synthetase: FLAD1 (110211966).
  5-Methoxy-2-methyl-3-(all-trans-polyprenyl)benzene-1,4-diol => 3-Demethylubiquinol. 5-Methoxy-2-methyl-3-(all-trans-polyprenyl)benzene-1,4-diol + Reduced acceptor + Oxygen <=> 3-Demethylubiquinol + Acceptor + H2O (R12067, EC 1.14.99.60). Catalysed by 3-demethoxyubiquinol 3-hydroxylase: COQ7.
  Cob(II)yrinate a,c diamide => Adenosyl cobyrinate a,c diamide. 2 ATP + 2 Cob(II)yrinate a,c diamide + [Reduced NADPH---hemoprotein reductase] <=> 2 Triphosphate + 2 Adenosyl cobyrinate a,c diamide + [Oxidized NADPH---hemoprotein reductase] (R12184, EC 2.5.1.17). Catalysed by cob(I)alamin adenosyltransferase: MMAB (110222851).
  D-Fructose 6-phosphate => D-Mannose 6-phosphate. D-Mannose 6-phosphate <=> D-Fructose 6-phosphate (R00772, EC 5.3.1.8). Catalysed by mannose-6-phosphate isomerase: MPI (110213931).
  D-Mannose 6-phosphate <=> D-Mannose 1-phosphate (R01818, EC 5.4.2.8). Catalysed by phosphomannomutase: PMM2 (110198588), PMM1 (110205842).
  D-Mannose 1-phosphate => GDP-mannose. GTP + D-Mannose 1-phosphate <=> Diphosphate + GDP-mannose (R00885, EC 2.7.7.13). Catalysed by mannose-1-phosphate guanylyltransferase: GMPPB (110217035), GMPPA (110219466).
  Dihydropteroate => Dihydrofolate. ATP + Dihydropteroate + L-Glutamate <=> ADP + Orthophosphate + Dihydrofolate (R02237, EC 6.3.2.17). Catalysed by folylpolyglutamate synthase: FPGS (110193684).
  Dihydrofolate <=> Tetrahydrofolate. Tetrahydrofolate + NAD+ <=> Dihydrofolate + NADH + H+ (R00936, EC 1.5.1.3). Catalysed by dihydrofolate reductase: DHFR (110222574).
  Dihydrofolate <=> Tetrahydrofolate. Tetrahydrofolate + NADP+ <=> Dihydrofolate + NADPH + H+ (R00939, EC 1.5.1.3). Catalysed by dihydrofolate reductase: DHFR.
  2-Oxo-3-hydroxy-4-phosphobutanoate <=> O-Phospho-4-hydroxy-L-threonine. O-Phospho-4-hydroxy-L-threonine + 2-Oxoglutarate <=> 2-Oxo-3-hydroxy-4-phosphobutanoate + L-Glutamate (R05085, EC 2.6.1.52). Catalysed by phosphoserine aminotransferase: PSAT1 (110214621).
  Pyridoxine phosphate => Pyridoxal phosphate. Pyridoxine phosphate + Oxygen <=> Hydrogen peroxide + Pyridoxal phosphate (R00278, EC 1.4.3.5). Catalysed by pyridoxamine 5'-phosphate oxidase: PNPO (110215888).
  Thiamin monophosphate => Thiamine. Thiamin monophosphate + H2O <=> Thiamine + Orthophosphate (R02135, EC 3.1.3.1). Catalysed by alkaline phosphatase: ALPL (110198746), ALPI (110204634).
  Thiamine => Thiamin diphosphate. ATP + Thiamine <=> AMP + Thiamin diphosphate (R00619, EC 2.7.6.2). Catalysed by thiamine pyrophosphokinase: TPK1 (110216269).
  L-Valine <=> 3-Methyl-2-oxobutanoic acid. L-Valine + 2-Oxoglutarate <=> 3-Methyl-2-oxobutanoic acid + L-Glutamate (R01214, EC 2.6.1.42). Catalysed by branched-chain amino acid aminotransferase: BCAT1 (110193333), BCAT2 (110219696).
  3-Aminopropanal => beta-Alanine. 3-Aminopropanal + NAD+ + H2O <=> beta-Alanine + NADH + H+ (R00904, EC 1.2.1.3). Catalysed by aldehyde dehydrogenase (NAD+): ALDH2 (110196807), ALDH16A1 (110219698), ALDH1B1 (110220571), ALDH3A2 (110222089).
  7,8-Dihydroneopterin 3'-triphosphate => 7,8-Dihydroneopterin. 7,8-Dihydroneopterin 3'-triphosphate + 3 H2O <=> 7,8-Dihydroneopterin + 3 Orthophosphate (R04620, EC 3.1.3.1). Catalysed by alkaline phosphatase: ALPL, ALPI.
  Phylloquinol => Vitamin K1 epoxide. Gla protein + Vitamin K1 epoxide + H2O <=> Gla protein precursor + Phylloquinol + CO2 + Oxygen (R05144, EC 4.1.1.90). Catalysed by vitamin K-dependent gamma-carboxylase: GGCX (110196278).
  Vitamin K1 epoxide => Phylloquinone. Phylloquinone + Oxidized dithiothreitol + H2O <=> Vitamin K1 epoxide + Dithiothreitol (R03511, EC 1.17.4.4). Catalysed by vitamin-K-epoxide reductase (warfarin-sensitive): VKORC1L1 (110222147), VKORC1 (110223223).
  Phylloquinone => Phylloquinol. Phylloquinone + NADH + H+ <=> Phylloquinol + NAD+ (R03816, EC 1.6.5.2). Catalysed by NAD(P)H dehydrogenase (quinone): NQO1 (110210250).
  Heme => Heme O. Heme + H2O + trans,trans-Farnesyl diphosphate <=> Heme O + Diphosphate (R07411, EC 2.5.1.141). Catalysed by heme o synthase: COX10 (110193949).
  Heme O => Heme A. Heme O + H2O + 2 Acceptor <=> Heme A + 2 Reduced acceptor (R07412, EC 1.17.99.9). Catalysed by heme a synthase: COX15 (110215471).
  GTP => 7,8-Dihydroneopterin 3'-triphosphate. GTP + H2O <=> 7,8-Dihydroneopterin 3'-triphosphate + Formate (R00424, EC 3.5.4.16). Catalysed by GTP cyclohydrolase IA: GCH1 (110211765).
  7,8-Dihydroneopterin 3'-triphosphate => 6-Pyruvoyltetrahydropterin. 7,8-Dihydroneopterin 3'-triphosphate <=> 6-Pyruvoyltetrahydropterin + Triphosphate (R04286, EC 4.2.3.12). Catalysed by 6-pyruvoyltetrahydropterin/6-carboxytetrahydropterin synthase: PTS (110210671).
  6-Pyruvoyltetrahydropterin => Tetrahydrobiopterin. Tetrahydrobiopterin + 2 NADP+ <=> 6-Pyruvoyltetrahydropterin + 2 NADPH + 2 H+ (R08208, EC 1.1.1.153). Catalysed by sepiapterin reductase: SPR (110218401), 110218402.
  Menaquinol => 2,3-Epoxymenaquinone. 2,3-Epoxymenaquinone + Gla protein + H2O <=> Menaquinol + Gla protein precursor + CO2 + Oxygen (R09991, EC 4.1.1.90). Catalysed by vitamin K-dependent gamma-carboxylase: GGCX.
  2,3-Epoxymenaquinone => Menaquinone. 2,3-Epoxymenaquinone + Dithiothreitol <=> Menaquinone + Oxidized dithiothreitol + H2O (R09992, EC 1.17.4.4). Catalysed by vitamin-K-epoxide reductase (warfarin-sensitive): VKORC1L1, VKORC1.
  Menaquinone => Menaquinol. Menaquinone + H+ + NADH <=> Menaquinol + NAD+ (R02964, EC 1.6.5.2). Catalysed by NAD(P)H dehydrogenase (quinone): NQO1.
  NAD+ => NADP+. ATP + NAD+ <=> ADP + NADP+ (R00104, EC 2.7.1.23). Catalysed by NAD+ kinase: NADK (110200612), NADK2 (110214792).
  Dihydrofolate <=> Folate. Dihydrofolate + NAD+ <=> Folate + NADH + H+ (R02235, EC 1.5.1.3). Catalysed by dihydrofolate reductase: DHFR.
  Folate => Tetrahydrofolate. Tetrahydrofolate + 2 NAD+ <=> Folate + 2 NADH + 2 H+ (R00937, EC 1.5.1.3). Catalysed by dihydrofolate reductase: DHFR.
  Tetrahydrofolate <=> THF-L-glutamate. ATP + Tetrahydrofolate + L-Glutamate <=> ADP + Orthophosphate + THF-L-glutamate (R00942, EC 6.3.2.17). Catalysed by folylpolyglutamate synthase: FPGS.
  Folate => Tetrahydrofolate. Tetrahydrofolate + 2 NADP+ <=> Folate + 2 NADPH + 2 H+ (R00940, EC 1.5.1.3). Catalysed by dihydrofolate reductase: DHFR.
  Dihydrofolate <=> Folate. Dihydrofolate + NADP+ <=> Folate + NADPH + H+ (R02236, EC 1.5.1.3). Catalysed by dihydrofolate reductase: DHFR.
  Enzyme N6-(dihydrolipoyl)lysine <=> Enzyme N6-(lipoyl)lysine. Enzyme N6-(dihydrolipoyl)lysine + NAD+ <=> Enzyme N6-(lipoyl)lysine + NADH + H+ (R07618, EC 1.8.1.4). Catalysed by dihydrolipoyl dehydrogenase: DLD (110207017).
  beta-Carotene => Retinal. beta-Carotene + Oxygen <=> 2 Retinal (R00032, EC 1.13.11.63). Catalysed by beta-carotene 15,15'-dioxygenase: BCO1 (110212705).
  Pyridoxal <=> Pyridoxal phosphate. Pyridoxal phosphate + H2O <=> Pyridoxal + Orthophosphate (R00173, EC 3.1.3.74). Catalysed by pyridoxal phosphatase: PDXP (110205758); pyridoxal phosphate phosphatase PHOSPHO2: PHOSPHO2 (110211551).
  Pyridoxal <=> Pyridoxal phosphate. ATP + Pyridoxal <=> ADP + Pyridoxal phosphate (R00174, EC 2.7.1.35). Catalysed by pyridoxine kinase: PDXK (110199153).
  L-Methionine => S-Adenosyl-L-methionine. Orthophosphate + Diphosphate + S-Adenosyl-L-methionine <=> ATP + L-Methionine + H2O (R00177, EC 2.5.1.6). Catalysed by S-adenosylmethionine synthetase: MAT2A (110196279), MAT1A (110201603), MAT2B (110212384).
  Nicotinate => Nicotinate D-ribonucleotide. Nicotinate D-ribonucleotide + Diphosphate + ADP + Orthophosphate <=> Nicotinate + 5-Phospho-alpha-D-ribose 1-diphosphate + ATP + H2O + H+ (R01724, EC 6.3.4.21). Catalysed by nicotinate phosphoribosyltransferase: NAPRT (110214408).
  Cob(I)alamin => Cobamide coenzyme. ATP + Cob(I)alamin <=> Triphosphate + Cobamide coenzyme (R01492, EC 2.5.1.17). Catalysed by cob(I)alamin adenosyltransferase: MMAB.
  Pyridoxine <=> Pyridoxine phosphate. ATP + Pyridoxine <=> ADP + Pyridoxine phosphate (R01909, EC 2.7.1.35). Catalysed by pyridoxine kinase: PDXK.
  Pyridoxine <=> Pyridoxine phosphate. Pyridoxine + Orthophosphate <=> Pyridoxine phosphate + H2O (R01911, EC 3.1.3.74). Catalysed by pyridoxal phosphatase: PDXP; pyridoxal phosphate phosphatase PHOSPHO2: PHOSPHO2.
  Retinol <=> Retinal. Retinol + NAD+ <=> Retinal + NADH + H+ (R02124, EC 1.1.1.105). Catalysed by 17beta-estradiol 17-dehydrogenase / all-trans-retinol dehydrogenase (NAD+) / 3alpha(17beta)-hydroxysteroid dehydrogenase (NAD+): 110211084; all-trans-retinol dehydrogenase (NAD+): SDR16C5 (110221381).
  3-(4-Hydroxyphenyl)pyruvate => Homogentisate. 3-(4-Hydroxyphenyl)pyruvate + Oxygen <=> Homogentisate + CO2 (R02521, EC 1.13.11.27). Catalysed by 4-hydroxyphenylpyruvate dioxygenase: HPD (110196869).
  L-Cysteine => [Enzyme]-S-sulfanylcysteine. [Enzyme]-cysteine + L-Cysteine <=> [Enzyme]-S-sulfanylcysteine + L-Alanine (R07460, EC 2.8.1.7). Catalysed by cysteine desulfurase: NFS1 (110216783).
  Retinol <=> Retinal. Retinol + NADP+ <=> Retinal + NADPH + H+ (R08379, EC 1.1.1.300). Catalysed by short-chain dehydrogenase/reductase 3: DHRS3 (110198918); retinol dehydrogenase 11: RDH11 (110220629); retinol dehydrogenase 12: RDH12 (110220578); retinol dehydrogenase 13: RDH13 (110220123).
  7,8-Dihydrobiopterin => Tetrahydrobiopterin. Tetrahydrobiopterin + NADP+ <=> 7,8-Dihydrobiopterin + NADPH + H+ (R11765, EC 1.5.1.3). Catalysed by dihydrofolate reductase: DHFR.
  THF-polyglutamate <=> THF-polyglutamate. ATP + THF-polyglutamate(n) + L-Glutamate <=> ADP + Orthophosphate + THF-polyglutamate(n+1) (R04241, EC 6.3.2.17). Catalysed by folylpolyglutamate synthase: FPGS.
  THF-polyglutamate => Tetrahydrofolate. THF-polyglutamate + (n-1) H2O <=> Tetrahydrofolate + (n-1) L-Glutamate (R04242, EC 3.4.19.9). Catalysed by gamma-glutamyl hydrolase: GGH (110219063).

The pathway described above: Biosynthesis of cofactors - Phascolarctos cinereus (koala)
KEGG pathway pcw01240
Class: Pathway map

Modules complete in this genome:
  Ubiquinone biosynthesis, eukaryotes, 4-hydroxybenzoate + polyprenyl-PP => ubiquinone (M00128)
  Ascorbate biosynthesis, animals, glucose-1P => ascorbate (M00129)
  Adenine ribonucleotide biosynthesis, IMP => ADP,ATP (M00049)
  Pyrimidine ribonucleotide biosynthesis, UMP => UDP/UTP,CDP/CTP (M00052)
  C1-unit interconversion, eukaryotes (M00141)
  Glutathione biosynthesis, glutamate => glutathione (M00118)
  Coenzyme A biosynthesis, pantothenate => CoA (M00120)
  Heme biosynthesis, animals and fungi, glycine => heme (M00868)
  Tetrahydrobiopterin biosynthesis, GTP => BH4 (M00842)
  Lipoic acid biosynthesis, eukaryotes, octanoyl-ACP => dihydrolipoyl-H (M00882)
  Lipoic acid biosynthesis, animals and bacteria, octanoyl-ACP => dihydrolipoyl-H => dihydrolipoyl-E2 (M00883)
  Molybdenum cofactor biosynthesis, GTP => molybdenum cofactor (M00880)
  NAD biosynthesis, tryptophan => quinolinate => NAD (M00912)
